Alanine, aspartate and glutamate metabolism in Octadecabacter arcticus 238
Subsystem of KBase model GCF_000155735.2, a genome-scale metabolic model of Octadecabacter arcticus 238. It holds 14 reactions and 27 genes.
The model file names no subsystems; reactions are grouped by the subsystem or pathway that their identifiers have in BiGG, VMH, KEGG or MetaCyc, so a group may be only a fragment of its pathway.

1. (S)-1-pyrroline-5-carboxylate:NAD+ oxidoreductase, EC 1.5.1.12
   2 H2O + NAD + 1-Pyrroline-5-carboxylate ⇌ NADH + L-Glutamate + H+  (cytosol)
   Genes: OA238_RS05300
   KEGG R00707

2. L-glutamine:D-fructose-6-phosphate isomerase (deaminating), EC 2.6.1.16
   L-Glutamine + D-fructose-6-phosphate ⇌ L-Glutamate + D-Glucosamine phosphate  (cytosol)
   Genes: OA238_RS15850
   KEGG R00768

3. L-Glutamate:NAD+ oxidoreductase (deaminating), EC 1.4.1.2, 1.4.1.3, 1.4.1.4
   H2O + NAD + L-Glutamate ⇌ NADH + NH3 + 2-Oxoglutarate + H+  (cytosol)
   Genes: OA238_RS24855 and OA238_RS03125
   KEGG R00243

4. 4-Aminobutanoate:2-oxoglutarate aminotransferase, EC 2.6.1.19
   2-Oxoglutarate + GABA ⇌ L-Glutamate + 4-Oxobutanoate  (cytosol)
   Genes: OA238_RS23540 and OA238_RS17915
   KEGG R01648

5. L-Glutamate:ammonia ligase (ADP-forming), EC 6.3.1.2
   ATP + NH3 + L-Glutamate → ADP + Phosphate + L-Glutamine + H+  (cytosol)
   Genes: OA238_RS14765 and OA238_RS05790
   KEGG R00253

6. L-Glutamine amidohydrolase, EC 3.5.1.2, 3.5.1.38, 6.3.5.4
   H2O + L-Glutamine → NH3 + L-Glutamate  (cytosol)
   Genes: OA238_RS17170
   KEGG R00256

7. L-Glutamate:NADP+ oxidoreductase (deaminating), EC 1.4.1.3, 1.4.1.4
   H2O + NADP + L-Glutamate ⇌ NADPH + NH3 + 2-Oxoglutarate + H+  (cytosol)
   Genes: OA238_RS24855 and OA238_RS03125
   KEGG R00248

8. L-Aspartate:2-oxoglutarate aminotransferase, EC 2.6.1.1
   2-Oxoglutarate + L-Aspartate ⇌ L-Glutamate + Oxaloacetate  (cytosol)
   Genes: OA238_RS00830 and OA238_RS22610 and OA238_RS03525 and OA238_RS12270
   KEGG R00355

9. L-Glutamate:NADP+ oxidoreductase (transaminating), EC 1.4.1.13
   NADP + 2 L-Glutamate ⇌ NADPH + 2-Oxoglutarate + L-Glutamine + H+  (cytosol)
   Genes: OA238_RS24055 and OA238_RS14760 and OA238_RS24045 and OA238_RS17595 and OA238_RS25220 and OA238_RS09980
   KEGG R00114

10. Succinate-semialdehyde:NADP+ oxidoreductase, EC 1.2.1.16, 1.2.1.79
   H2O + NADP + 4-Oxobutanoate → NADPH + Succinate + 2 H+  (cytosol)
   Genes: OA238_RS08000 and OA238_RS23535 and OA238_RS19320 and OA238_RS17920 and OA238_RS10080
   KEGG R00714

11. L-Alanine:NAD+ oxidoreductase (deaminating), EC 1.4.1.1
   H2O + NAD + L-Alanine ⇌ NADH + NH3 + Pyruvate + H+  (cytosol)
   Genes: OA238_RS01540
   KEGG R00396

12. L-Citrulline:L-aspartate ligase (AMP-forming), EC 6.3.4.5
   ATP + L-Aspartate + Citrulline ⇌ PPi + AMP + 2 H+ + L-Argininosuccinate  (cytosol)
   Genes: OA238_RS24465
   KEGG R01954

13. 2-(Nomega-L-arginino)succinate arginine-lyase (fumarate-forming), EC 4.3.2.1
   L-Argininosuccinate ⇌ L-Arginine + Fumarate  (cytosol)
   Genes: OA238_RS20510
   KEGG R01086

14. L-Aspartate:ammonia ligase (AMP-forming), EC 6.3.1.1, 6.3.5.4
   ATP + NH3 + L-Aspartate → PPi + AMP + 2 H+ + L-Asparagine  (cytosol)
   KEGG R00483

Genes: OA238_RS08000, OA238_RS23535, OA238_RS19320, OA238_RS17920, OA238_RS10080, OA238_RS20510, OA238_RS15850, OA238_RS05300, OA238_RS24855, OA238_RS03125, OA238_RS23540, OA238_RS17915, OA238_RS14765, OA238_RS05790, OA238_RS17170, OA238_RS01540, OA238_RS00830, OA238_RS22610, OA238_RS03525, OA238_RS12270, OA238_RS24465, OA238_RS24055, OA238_RS14760, OA238_RS24045, OA238_RS17595, OA238_RS25220, OA238_RS09980